Starch and sucrose metabolism in Enterococcus faecalis CH188
Subsystem of AGORA2 Enterococcus faecalis CH188, a genome-scale metabolic model of Enterococcus faecalis CH188, version 2.01. It holds 13 reactions and 22 genes.

- cellobiose + Water => 2 D-glucose in the cytosol. 1,4-beta-D-Glucan glucohydrolase (EC 3.2.1.21), encoded by EFNG_RS10455 or EFNG_RS15060 or EFNG_RS10430 or WP_002388949.1 or EFNG_RS11835 or EFNG_RS09275.
- 2 D-Glucose 1-phosphate + proton <=> Alpha-D-Glucose 1,6-bisphosphate + D-glucose in the cytosol. D Glucose 1 phosphate D glucose 1 phosphate 6 phosphotransferase, encoded by WP_002385349.1.
- Water + alpha-Methyl-D-glucoside <=> D-glucose + methanol in the cytosol. beta-glucosidase (methyl-alpha-D-glucoside) (EC 3.2.1.21), encoded by EFNG_RS11835 or WP_002388949.1 or EFNG_RS09275 or EFNG_RS10455 or EFNG_RS15060 or EFNG_RS10430.
- Water + beta-Methylglucoside <=> D-glucose + methanol in the cytosol. beta-glucosidase (EC 3.2.1.21), encoded by EFNG_RS09275 or WP_002388949.1 or EFNG_RS11835 or EFNG_RS10430 or EFNG_RS15060 or EFNG_RS10455.
- Maltose + hydrogenphosphate <=> beta D-Glucose 1-phosphate + D-glucose in the cytosol. Maltose phosphorylase (EC 2.4.1.8), encoded by (WP_002363314.1 or EFNG_RS08975) and unknown gene.
- hydrogenphosphate + Trehalose <=> beta D-Glucose 1-phosphate + D-glucose in the cytosol. alpha,alpha-Trehalose:orthophosphate beta-D-glucosyltransferase (EC 2.4.1.64), encoded by (WP_002363314.1 or EFNG_RS08975) and unknown gene.
- 2 Sucrose <=> 1F-beta-D-Fructosylsucrose + D-glucose in the cytosol. Sucrose:sucrose 1F-beta-D-fructosyltransferase, encoded by WP_002356538.1 or EFNG_RS16040.
- Water + Sucrose 6-phosphate => D-Fructose + D-Glucose 6-phosphate in the cytosol. beta-fructofuranosidase (EC 3.2.1.26), no gene assigned.
- hydrogenphosphate + alpha,alpha-Trehalose 6-phosphate <=> D-Glucose 1-phosphate + D-Glucose 6-phosphate in the cytosol. trehalose 6-phosphate:phosphate b-D-glucosyltransferase (EC 2.4.1.216), encoded by EFNG_RS19215.
- 3-Phospho-D-glyceroyl phosphate + D-Glucose 1-phosphate => 3-Phospho-D-glycerate + Alpha-D-Glucose 1,6-bisphosphate in the cytosol. 3 phospho D glyceroyl phosphate alpha D glucose 1 phosphate 6 phosphotransferase, encoded by EFNG_RS09400.
- Water + Maltose => 2 D-glucose in the cytosol. Alpha-Glucosidase (EC 3.2.1.20), encoded by (WP_002380231.1 or WP_002393391.1 or WP_002380230.1 or EFNG_RS10920) or WP_002393369.1.
- Water + Maltose 6-phosphate => D-Glucose 6-phosphate + D-glucose in the cytosol. maltose-6-phosphate hydrolase (EC 3.2.1.122), no gene assigned.
- Acetyl-CoA + Maltose <=> Acetyl-maltose + Coenzyme A in the cytosol. maltose O-acetyltransferase (EC 2.3.1.79), encoded by EFNG_RS18280 or WP_002363448.1 or EFNG_RS09580 or EFNG_RS05570.

Genes: EFNG_RS10455, EFNG_RS15060, EFNG_RS10430, WP_002388949.1, EFNG_RS11835, EFNG_RS09275, EFNG_RS09400, WP_002385349.1, WP_002380231.1, WP_002393391.1, WP_002380230.1, EFNG_RS10920, WP_002393369.1, EFNG_RS18280, WP_002363448.1, EFNG_RS09580, EFNG_RS05570, WP_002363314.1, EFNG_RS08975, WP_002356538.1, EFNG_RS16040, EFNG_RS19215